One subsystem of Path2Models BMID000000142722, a genome-scale metabolic model of Escherichia coli UMNK88: 1 reaction and 2 genes.
The model assigns no subsystems; reactions are grouped by the KEGG pathway of their KEGG reaction, so a group may be only a fragment of its pathway. Arrows are two-way because the pipeline did not curate directions.

reaction | equation | compartment | EC | gene rule | PMID
Penicillin hydrolase | H2O + penicillin <=> penicilloic acid | intracellular | 3.5.2.6 | UMNK88_5090 or pUMNK88_79 | -

Genes: UMNK88_5090, pUMNK88_79

Subsystem: Penicillin and cephalosporin biosynthesis